Transport, extracellular in an organism or community that the file does not name
Subsystem of JX_bin_36_pep (JianfengLiu1/Biohydrogen_GEMs_iMeta), a genome-scale metabolic model of an organism or community that the file does not name. It holds 24 reactions and 11 genes.
The model file names no subsystems; reactions are grouped by the subsystem or pathway that their identifiers have in BiGG, VMH, KEGG or MetaCyc, so a group may be only a fragment of its pathway.

1. Acetaldehyde reversible transport
   Acetaldehyde [extracellular space] <=> Acetaldehyde [cytosol]
   Genes: none (spontaneous)
   MetaNetX MNXR95212

2. Alanine-Sodium symporter
   L-Alanine [extracellular space] + Sodium [extracellular space] => L-Alanine [cytosol] + Sodium [cytosol]
   Genes: JX_bin_36_GM000450
   Rhea 29283, 29284; MetaNetX MNXR95692

3. Biotin uptake
   Biotin [extracellular space] + H+ [extracellular space] => Biotin [cytosol] + H+ [cytosol]
   Genes: JX_bin_36_GM000310
   MetaNetX MNXR96334

4. Benzoate transport (diffusion)
   Benzoate [extracellular space] <=> Benzoate [cytosol]
   Genes: none (spontaneous)
   Rhea 32811, 32812; MetaNetX MNXR96370

5. CO2 transporter via diffusion
   CO2 [extracellular space] <=> CO2 [cytosol]
   Genes: none (spontaneous)
   MetaNetX MNXR96810

6. Iron  II  transport
   Fe2+ [extracellular space] => Fe2+ [cytosol]
   Genes: JX_bin_36_GM001488
   Rhea 28486, 28487; MetaNetX MNXR99505

7. Fructose transport via PEP:Pyr PTS (f6p generating)
   D-Fructose [extracellular space] + Phosphoenolpyruvate [cytosol] => D-Fructose 6-phosphate [cytosol] + Pyruvate [cytosol]
   Genes: JX_bin_36_GM001299
   MetaNetX MNXR99662

8. Guanine transport
   Guanine [extracellular space] <=> Guanine [cytosol]
   Genes: JX_bin_36_GM000335
   MetaNetX MNXR100465

9. H2O transport via diffusion
   H2O [extracellular space] <=> H2O [cytosol]
   Genes: none (spontaneous)
   Rhea 29667, 29668; MetaNetX MNXR98641

10. Potassium reversible transport  via proton symport
   H+ [extracellular space] + Potassium [extracellular space] => H+ [cytosol] + Potassium [cytosol]
   Genes: JX_bin_36_GM001632
   Rhea 28490, 28491; MetaNetX MNXR100951

11. Nicotinic acid transport
   Nicotinate [extracellular space] <=> Nicotinate [cytosol]
   Genes: JX_bin_36_GM000694
   MetaNetX MNXR101808

12. Ammonia reversible transport
   Ammonium [extracellular space] <=> Ammonium [cytosol]
   Genes: JX_bin_36_GM001699
   Rhea 28747, 28748; MetaNetX MNXR101950

13. L proline reversible transport via proton symport
   H+ [extracellular space] + L-Proline [extracellular space] => H+ [cytosol] + L-Proline [cytosol]
   Genes: JX_bin_36_GM001226 or JX_bin_36_GM001700
   Rhea 28963, 28964; MetaNetX MNXR103211

14. Na+/Proline-L symporter
   Sodium [extracellular space] + L-Proline [extracellular space] => Sodium [cytosol] + L-Proline [cytosol]
   Genes: JX_bin_36_GM001226
   Rhea 28967, 28968; MetaNetX MNXR103197

15. Spermidine transport in via proton antiport
   H+ [extracellular space] + Spermidine [cytosol] => H+ [cytosol] + Spermidine [extracellular space]
   Rhea 28735, 28736; MetaNetX MNXR104497

16. Thymine reversible transport via facilated diffusion
   Thymine [extracellular space] <=> Thymine [cytosol]
   Genes: JX_bin_36_GM000335
   MetaNetX MNXR104853

17. Uracil transport via facilated diffusion
   Uracil [extracellular space] <=> Uracil [cytosol]
   Genes: JX_bin_36_GM000335 or JX_bin_36_GM001477
   Rhea 27318, 27319; MetaNetX MNXR105147

Boundary reactions, extracellular space, both ways: Ethanol; Glycolaldehyde; Methanol; Octadecenoate (n-C18:1); Protoheme; Urea.

Boundary reactions, extracellular space, leaves the system: NMN.

Genes: JX_bin_36_GM000450, JX_bin_36_GM000310, JX_bin_36_GM001488, JX_bin_36_GM001299, JX_bin_36_GM000335, JX_bin_36_GM001632, JX_bin_36_GM000694, JX_bin_36_GM001699, JX_bin_36_GM001226, JX_bin_36_GM001700, JX_bin_36_GM001477